Cardiolipin Biosynthesis CL(8:0/15:0/i-21:0/i-21:0) (SMP0678490)

Organism: Rattus norvegicus
Category: Metabolite Pathway / Metabolic
Propagated by homology from SMP0231959

Summary
Cardiolipin (CL) is an important component of the inner mitochondrial membrane where it constitutes about 20% of the total lipid composition. It is essential for the optimal function of numerous enzymes that are involved in mitochondrial energy metabolism (Wikipedia). Cardiolipin biosynthesis occurs mainly in the mitochondria, but there also exists an alternative synthesis route for CDP-diacylglycerol that takes place in the endoplasmic reticulum. This second route may supplement this pathway. All membrane-localized enzymes are coloured dark green in the image. First, dihydroxyacetone phosphate (or glycerone phosphate) from glycolysis is used by the cytosolic enzyme glycerol-3-phosphate dehydrogenase [NAD(+)] to synthesize sn-glycerol 3-phosphate. Second, the mitochondrial outer membrane enzyme glycerol-3-phosphate acyltransferase esterifies an acyl-group to the sn-1 position of sn-glycerol 3-phosphate to form 1-acyl-sn-glycerol 3-phosphate (lysophosphatidic acid or LPA). Third, the enzyme 1-acyl-sn-glycerol-3-phosphate acyltransferase converts LPA into phosphatidic acid (PA or 1,2-diacyl-sn-glycerol 3-phosphate) by esterifying an acyl-group to the sn-2 position of the glycerol backbone. PA is then transferred to the inner mitochondrial membrane to continue cardiolipin synthesis. Fourth, magnesium-dependent phosphatidate cytidylyltransferase catalyzes the conversion of PA into CDP-diacylglycerol. Fifth, CDP-diacylglycerol--glycerol-3-phosphate 3-phosphatidyltransferase synthesizes phosphatidylglycerophosphate (PGP). Sixth, phosphatidylglycerophosphatase and protein-tyrosine phosphatase dephosphorylates PGP to form phosphatidylglycerol (PG). Last, cardiolipin synthase catalyzes the synthesis of cardiolipin by transferring a phosphatidyl group from a second CDP-diacylglycerol to PG. It requires a divalent metal cation cofactor.

References
PMID 15057822, PMID 22673903, PMID 15489334, PMID 15632090